iCHO3K_cho_prod_generic_unblocked (LewisLabUCSD/iCHO3K): EICOSANOID METABOLISM
Organism: an organism or community that the file does not name
60 reactions and 42 genes.
The model file names no subsystems; reactions are grouped by the subsystem or pathway that their identifiers have in BiGG, VMH, KEGG or MetaCyc, so a group may be only a fragment of its pathway.

reaction | equation | compartment | EC | gene rule | PMID
Arachidonate 12-lipoxygenase | arachidonic acid + o2 -> 12(S)-HPETE | cytosol | - | 100764620 | -
Arachidonate 15-lipoxygenase | arachidonic acid + o2 -> 15-hydroperoxyeicosatetraenoic acid | cytosol | 1.13.11.33 | 100764916 or 100754473 | -
Arachidonate 5-lipoxygenase | arachidonic acid + o2 -> 5-hydroperoxy-6-trans-8,11,14-cis-eicosatetraenoate | cytosol | 1.13.11.34 | 100772492 | -
Arachidonate 5-lipoxygenase | 5-hydroperoxy-6-trans-8,11,14-cis-eicosatetraenoate -> h2o + leukotriene a4 cytosol | cytosol | 1.13.11.34 | 100772492 | -
Leukotriene A-4 hydrolase | h2o + leukotriene a4 cytosol -> 5,12-dihydroxy-6,8,10,14-eicosatetraenoic acid | cytosol | 3.3.2.6 | 100753500 | -
RE3010 | 5,12-dihydroxy-6,8,10,14-eicosatetraenoic acid + nicotinamide adenine dinucleotide <-> 12-oxo-leukotriene b4 + proton + nicotinamide adenine dinucleotide - reduced | cytosol | - | 100689020 or 100752270 or 100689019 or 100689021 | -
RE3430 | 12-oxo-leukotriene b4 + proton + nicotinamide adenine dinucleotide phosphate - reduced <-> 10,11-dihydro-12-oxo-ltb4 + nicotinamide adenine dinucleotide phosphate | cytosol | - | - | -
RE3432 | 10,11-dihydro-12-oxo-ltb4 + proton + nicotinamide adenine dinucleotide phosphate - reduced <-> 10,11-dihydro-leukotriene b4 + nicotinamide adenine dinucleotide phosphate | cytosol | - | 100689020 or 100752270 or 100689019 or 100689021 | -
RE3431 | 10,11-dihydro-leukotriene b4 <-> 10,11-dihydro-12-epi-leukotriene b4 | cytosol | - | - | -
RE3434 | 10,11-dihydro-12-epi-leukotriene b4 + proton + nicotinamide adenine dinucleotide phosphate - reduced + o2 -> 20-oh-10,11-dihydro-leukotriene b4 + h2o + nicotinamide adenine dinucleotide phosphate | cytosol | - | - | -
RE3436 | 20-oh-10,11-dihydro-leukotriene b4 + proton + nicotinamide adenine dinucleotide phosphate - reduced + o2 -> 10,11-dihydro-20-dihydroxy-ltb4 + h2o + nicotinamide adenine dinucleotide phosphate | cytosol | - | - | -
RE3435 | 10,11-dihydro-20-dihydroxy-ltb4 + proton + nicotinamide adenine dinucleotide phosphate - reduced + o2 -> 10,11-dihydro-20-trihydroxy-leukotriene b4 + h2o + nicotinamide adenine dinucleotide phosphate | cytosol | - | - | -
RE3437 | 10,11-dihydro-20-trihydroxy-leukotriene b4 <-> 20-cooh-10,11-dihydro-ltb4 + h2o + proton | cytosol | - | - | -
RE3597 | proton + w-carboxy leukotriene b4 + nicotinamide adenine dinucleotide phosphate - reduced <-> 20-cooh-10,11-dihydro-ltb4 + nicotinamide adenine dinucleotide phosphate | cytosol | - | - | -
Prostaglandin-Endoperoxide Synthase | arachidonic acid + 2 o2 -> prostaglandin-g2 | endoplasmic reticulum | - | 100751220 or 100770867 | -
Prostaglandin-Endoperoxide Synthase | prostaglandin-g2 + 2 proton -> h2o + prostaglandin h2 | endoplasmic reticulum | - | 100751220 or 100770867 | -
Prostaglandin I2 synthase | prostaglandin h2 <-> prostaglandin i2 | endoplasmic reticulum | 5.3.99.4 | 100757024 | -
Thromboxane-A synthase | prostaglandin h2 -> thromboxane a2 | endoplasmic reticulum | 5.3.99.5 | 100772642 | -
Prostaglandin-Endoperoxide Synthase | dihomo-gamma-linolenic acid (n-6) + 2 o2 -> prostaglandin g1 | cytosol | - | 100751220 or 100770867 | -
Leukotriene C4 carboxypeptidase | h2o + leukotriene c4 er <-> glycine + leukotriene f4 cytosol | cytosol | - | - | -
Leukotriene D4 dipeptidase | h2o + leukotriene d4 er <-> glycine + leukotriene e4 cytosol | cytosol | 3.4.14.6 | - | -
Gamma-glutamyltransferase | l-glutamate(1-) + leukotriene e4 cytosol <-> h2o + leukotriene f4 cytosol | cytosol | 2.3.2.- | 100758668 | -
Leukotriene C4 synthase | reduced glutathione + leukotriene a4 cytosol -> leukotriene c4 er | endoplasmic reticulum | 4.4.1.20 | 100764249 or 100759236 or 100774867 | -
Gamma-glutamyltransferase 5 | h2o + leukotriene c4 er <-> l-glutamate(1-) + leukotriene d4 er | endoplasmic reticulum | 3.4.19.14 | 100764088 | -
cytochrome P450 4B1 | arachidonic acid + proton + nicotinamide adenine dinucleotide phosphate - reduced + o2 -> 12-hydroxyeicosatetraenoate + h2o + nicotinamide adenine dinucleotide phosphate | endoplasmic reticulum | - | (100769255 and 107976996) or (100754177 and 107976996) or (100771787 and 107976996) | -
cytochrome p450 4F12/4F2 | arachidonic acid + proton + nicotinamide adenine dinucleotide phosphate - reduced + o2 -> h2o + nicotinamide adenine dinucleotide phosphate + w-hydroxyl arachidonic acid | endoplasmic reticulum | - | (100761725 and 107976996) or (100774306 and 107976996) or (100773614 and 107976996) or (100767149 and 107976996) | -
cytochrome p450 leukotriene B4 | w-hydroxyl leukotriene b4 + nicotinamide adenine dinucleotide phosphate - reduced + 1.5 o2 -> 2 h2o + w-carboxy leukotriene b4 + nicotinamide adenine dinucleotide phosphate | endoplasmic reticulum | - | - | -
RE3012 | 20-oxo-leukotriene b4 + h2o + nicotinamide adenine dinucleotide <-> 2 proton + w-carboxy leukotriene b4 + nicotinamide adenine dinucleotide - reduced | endoplasmic reticulum | - | 100757658 or 100757371 | -
RE3016 | h2o + proton + w-carboxy leukotriene b4 <-> 20-trihydroxy-leukotriene-b4 | endoplasmic reticulum | - | - | -
Prostaglandin G/H synthase | arachidonic acid + proton + nicotinamide adenine dinucleotide phosphate - reduced + 2 o2 -> h2o + nicotinamide adenine dinucleotide phosphate + prostaglandin h2 | cytosol | - | 100751220 or 100770867 | -
Prostaglandin-H2 D-isomerase [Precursor] | prostaglandin h2 <-> prostaglandin d2 | cytosol | 5.3.99.2 | 100768035 | -
Prostaglandin-E Synthase | prostaglandin h2 -> prostaglandin e2 | cytosol | 5.3.99.3 | 100774202 | -
Carbonyl reductase [NADPH] 1 | proton + nicotinamide adenine dinucleotide phosphate - reduced + prostaglandin e2 -> nicotinamide adenine dinucleotide phosphate + prostaglandin f2alpha | cytosol | 1.1.1.189 | 100689020 or 100752270 or 100689019 or 100753466 | -
Formation of 15-Keto-Prostaglandin F2A | nicotinamide adenine dinucleotide + prostaglandin f2alpha <-> 15-keto-prostaglandin f2a + nicotinamide adenine dinucleotide - reduced + proton | cytosol | - | 100755116 | -
Prostaglandin F2alpha synthase | prostaglandin h2 + oxidized thioredoxin -> prostaglandin f2alpha + reduced thioredoxin | cytosol | - | 100755514 | -
Prostaglandin G/H synthase | arachidonic acid + proton + nicotinamide adenine dinucleotide phosphate - reduced + 2 o2 -> h2o + nicotinamide adenine dinucleotide phosphate + prostaglandin h2 | endoplasmic reticulum | - | 100751220 or 100770867 | -
RE2079 | prostaglandin d2 <-> prostaglandin j2 + h2o | endoplasmic reticulum | - | - | -
RE3421 | prostaglandin j2 <-> delta12-prostaglandin j2 | endoplasmic reticulum | - | - | -
RE3524 | prostaglandin d2 <-> delta12-prostaglandin j2 + h2o | endoplasmic reticulum | - | - | -
RE3010 | leukotriene b4(1-) + nicotinamide adenine dinucleotide <-> 12-oxo-leukotriene b4 + proton + nicotinamide adenine dinucleotide - reduced | mitochondrion | - | 100771290 | -
RE3011 | w-hydroxyl leukotriene b4 + nicotinamide adenine dinucleotide <-> 20-oxo-leukotriene b4 + proton + nicotinamide adenine dinucleotide - reduced | endoplasmic reticulum | - | - | -
RE3017 | 20-oxo-leukotriene b4 + h2o <-> 20-dihydroxyleukotriene b4 | endoplasmic reticulum | - | - | -
RE3015 | 20-dihydroxyleukotriene b4 + proton + nicotinamide adenine dinucleotide phosphate - reduced + o2 -> 20-trihydroxy-leukotriene-b4 + h2o + nicotinamide adenine dinucleotide phosphate | endoplasmic reticulum | - | - | -
RE3012 | 20-oxo-leukotriene b4 + h2o + nicotinamide adenine dinucleotide <-> 2 proton + w-carboxy leukotriene b4 + nicotinamide adenine dinucleotide - reduced | cytosol | - | 100758951 or 100757371 | -
RE3014 | proton + w-hydroxyl leukotriene b4 + nicotinamide adenine dinucleotide phosphate - reduced + o2 -> 20-dihydroxyleukotriene b4 + h2o + nicotinamide adenine dinucleotide phosphate | endoplasmic reticulum | - | - | -
RE3432 | 10,11-dihydro-12-oxo-ltb4 + proton + nicotinamide adenine dinucleotide phosphate - reduced <-> 10,11-dihydro-12-epi-leukotriene b4 + nicotinamide adenine dinucleotide phosphate | mitochondrion | - | 100771290 | -
RE3446 | 10,11-dihydro-12-epi-leukotriene b4 + atp c10h12n5o13p3 + coenzyme a <-> 10,11-dihydro-ltb4-coa + amp c10h12n5o7p + diphosphate | mitochondrion | - | 100762894 or 100773264 or 100752583 or 100751492 or 100760496 | -
RE3432 | 10,11-dihydro-12-oxo-ltb4 + proton + nicotinamide adenine dinucleotide phosphate - reduced <-> 10,11-dihydro-12-epi-leukotriene b4 + nicotinamide adenine dinucleotide phosphate | peroxisome | - | 100771290 | -
RE3446 | 10,11-dihydro-12-epi-leukotriene b4 + atp c10h12n5o13p3 + coenzyme a <-> 10,11-dihydro-ltb4-coa + amp c10h12n5o7p + diphosphate | peroxisome | - | 100762894 or 100752583 or 100751492 or 100760496 or 100754190 or 100773264 | -
RE3485 | o2 + 5,8,11,14,17-eicosapentenoic acid -> 5-hydroperoxy-epa | cytosol | - | - | -
RE3493 | 5-hydroperoxy-epa + 2 proton <-> 5-hepe; 5-hydroxyeicosapentaenoate + h2o | cytosol | - | - | -
RE3496 | pgh3 <-> prostaglandin e3 | cytosol | - | - | -
RE3496 | pgh3 <-> prostaglandin e3 | nucleus | - | 100774202 | -
RE3587 | prostaglandin h1 <-> prostaglandin e1 | cytosol | - | - | -
RE3568 | prostaglandin e1 <-> prostaglandin a1(1-) + h2o | cytosol | - | - | -
RE3556 | prostaglandin a1(1-) <-> prostaglandin c1(1-) | cytosol | 5.3.3.9 | - | -
RE3565 | prostaglandin c1(1-) <-> prostaglandin-b1 | cytosol | - | - | -
Formation of Thromboxane B2 | h2o + thromboxane a2 <-> thromboxane-b2 | cytosol | - | 100765567 | -
Prostaglandin-A2 Delta-Isomerase | prostaglandin a2 + proton <-> prostaglandin c2 | cytosol | - | - | -
Prostaglandin-C2 Delta-Isomerase | prostaglandin c2 <-> prostaglandin-b2 | cytosol | - | - | -